AA3 (Toepfer-Lab/C7-maize-syncom): Secondary transporters
Organism: an organism or community that the file does not name
6 reactions and 2 genes.
The model file names no subsystems; reactions are grouped by the subsystem or pathway that their identifiers have in BiGG, VMH, KEGG or MetaCyc, so a group may be only a fragment of its pathway.

- Calcium [cytosol] + Sodium [extracellular space] ⇌ Calcium [extracellular space] + Sodium [cytosol]. CAt6, no gene assigned. Rhea 29255, 29256; MetaNetX MNXR96460.
- Cellobiose [extracellular space] + H+ [extracellular space] → Cellobiose [cytosol] + H+ [cytosol]. CELBt2, encoded by WP_079237472.1.
- Beta D-Galactose [extracellular space] + H+ [extracellular space] → Beta D-Galactose [cytosol] + H+ [cytosol]. GALt2_3, encoded by WP_079237472.1.
- Alpha D-glucose [extracellular space] + H+ [extracellular space] → Alpha D-glucose [cytosol] + H+ [cytosol]. GLCAt2, encoded by WP_079237472.1.
- H+ [extracellular space] + D-Sorbitol [extracellular space] → H+ [cytosol] + D-Sorbitol [cytosol]. D sorbitol transport in via proton symport, encoded by WP_079237472.1. MetaNetX MNXR104291.
- Uracil [extracellular space] + Xanthine [extracellular space] → Uracil [cytosol] + Xanthine [cytosol]. XANt3, encoded by WP_079237442.1.